Steroid biosynthesis in Pelodictyon phaeoclathratiforme (strain DSM 5477 / BU-1)
Subsystem of Path2Models BMID000000141368, a genome-scale metabolic model of Pelodictyon phaeoclathratiforme (strain DSM 5477 / BU-1). It holds 2 reactions and 1 gene.
The model assigns no subsystems; reactions are grouped by the KEGG pathway of their KEGG reaction, so a group may be only a fragment of its pathway. Arrows are two-way because the pipeline did not curate directions.

1. farnesyl-diphosphate:farnesyl-diphosphate farnesyltransferase (MNXR59177_i), EC 2.5.1.-, 2.5.1.103, 2.5.1.21, 2.5.1.96
   2 Farnesyl diphosphate <=> diphosphate(3-) + presqualene diphosphate  (intracellular)
   Genes: MetaCyc_GHBF_1765_MONOMER

2. presqualene-diphosphate diphosphate-lyase (reducing, squalene-forming) (MNXR8602_i), EC 1.3.1.-, 1.3.1.96, 2.5.1.21
   H(+) + presqualene diphosphate + NADPH <=> diphosphate(3-) + squalene + NADP(+)  (intracellular)
   Genes: MetaCyc_GHBF_1765_MONOMER